PHAs Metabolism in an organism or community that the file does not name
Subsystem of SRR9220617.asm1 (Gibbons-Lab/2021_microbiome_course_data), a genome-scale metabolic model of an organism or community that the file does not name. It holds 73 reactions and 3 genes.
The model file names no subsystems; reactions are grouped by the subsystem or pathway that their identifiers have in BiGG, VMH, KEGG or MetaCyc, so a group may be only a fragment of its pathway.

1. 3 Hydroxyacyl ACPCoA Transacylase (3HAACOAT80)
   (R)-3-Hydroxyoctanoyl-[acyl-carrier protein] + CoA <=> Acyl carrier protein + (R)-Hydroxyoctanoyl-CoA  (cytosol)

2. R hydroxy acyl CoA thioesterase  C80 (RHACOAE80)
   (R)-Hydroxyoctanoyl-CoA + H2O => 3 hydroxyoctanoic acid + CoA + H+  (cytosol)
   Genes: k141_134_41

3. R 3 Hydroxyacid Acyl CoA Synthetase  C80 (ACSPHAC80)
   3 hydroxyoctanoic acid + ATP + CoA => (R)-Hydroxyoctanoyl-CoA + AMP + Diphosphate  (cytosol)
   Genes: k141_51_193

4. 3R  3 Hydroxyacyl CoANADP oxidoreductase (RHACOAR80), EC 1.1.1.36
   3-Oxooctanoyl-CoA + H+ + NADPH <=> (R)-Hydroxyoctanoyl-CoA + NADP+  (cytosol)
   Genes: k141_140_3

5. R 3 Hydroxyacid Acyl CoA Synthetase  C40 (ACSPHAC40)
   ATP + (R)-3-Hydroxybutanoate + CoA => (R)-3-Hydroxybutyryl-CoA + AMP + Diphosphate  (cytosol)
   Genes: k141_51_193

6. 3 Hydroxy 4 Acetylthiobutanoyl CoA Hydrolase (HATBH)
   3 Hydroxy 4 acetylthiobutanyl CoA + H2O => 3 Hydroxy 4 acetylthiobutanoic acid + CoA + H+  (cytosol)
   Genes: k141_134_41

7. 3R  3 Hydroxyacyl CoANADP oxidoreductase (RHACOAR100), EC 1.1.1.36
   3-Oxodecanoyl-CoA + H+ + NADPH <=> (R)-Hydroxydecanoyl-CoA + NADP+  (cytosol)
   Genes: k141_140_3

8. R hydroxy acyl CoA thioesterase  C100 (RHACOAE100)
   (R)-Hydroxydecanoyl-CoA + H2O => 3 hydroxydecanoic acid + CoA + H+  (cytosol)
   Genes: k141_134_41

9. R 3 Hydroxyacid Acyl CoA Synthetase  C100 (ACSPHAC100)
   3 hydroxydecanoic acid + ATP + CoA => (R)-Hydroxydecanoyl-CoA + AMP + Diphosphate  (cytosol)
   Genes: k141_51_193

10. 3R  3 Hydroxyacyl CoANADP oxidoreductase (RHACOAR101)
   3 oxo 4Z decenoyl CoA + H+ + NADPH <=> 3 Hydroxy 4Z decenoyl CoA + NADP+  (cytosol)
   Genes: k141_140_3

11. 3 hydroxyacyl Coa dehydratase   R  3 hydroxy  4Z  decenyl CoA (RECOAH26)
   3 Hydroxy 4Z decenoyl CoA <=> 2 trans 4 cis decadienoyl CoA + H2O  (cytosol)

12. R hydroxy phenyl acyl CoA thioesterase  C101 (RHACOAEP101)
   3 Hydroxy 4Z decenoyl CoA + H2O => 3 Hydroxy 4Z decenic acid + CoA + H+  (cytosol)
   Genes: k141_134_41

13. R 3 Hydroxyacid Acyl CoA Synthetase  C101 (ACSPHAC101)
   3 Hydroxy 4Z decenic acid + ATP + CoA => 3 Hydroxy 4Z decenoyl CoA + AMP + Diphosphate  (cytosol)
   Genes: k141_51_193

14. R  Hydroxyacyl CoANADP oxidoreductase (RHACOAR120)
   3-Oxododecanoyl-CoA + H+ + NADPH <=> (R)-3-Hydroxydodecanoyl-CoA + NADP+  (cytosol)
   Genes: k141_140_3

15. R hydroxy acyl CoA thioesterase  C120 (RHACOAE120)
   (R)-3-Hydroxydodecanoyl-CoA + H2O => 3 Hydroxydodecanoic acid + CoA + H+  (cytosol)
   Genes: k141_134_41

16. R 3 Hydroxyacid Acyl CoA Synthetase  C120 (ACSPHAC120)
   3 Hydroxydodecanoic acid + ATP + CoA => (R)-3-Hydroxydodecanoyl-CoA + AMP + Diphosphate  (cytosol)
   Genes: k141_51_193

17. R  Hydroxyacyl CoANADP oxidoreductase (RHACOAR121d5)
   3 oxo 5Z dodedecenyl CoA + H+ + NADPH <=> (R)-Hydroxydodecanoyl-5-en-CoA + NADP+  (cytosol)
   Genes: k141_140_3

18. R hydroxy acyl CoA thioesterase  C121 (RHACOAE121)
   (R)-Hydroxydodecanoyl-5-en-CoA + H2O => 3 Hydroxydodecanoic 5 en acid + CoA + H+  (cytosol)
   Genes: k141_134_41

19. R 3 Hydroxyacid Acyl CoA Synthetase  C121 (ACSPHAC121)
   3 Hydroxydodecanoic 5 en acid + ATP + CoA => (R)-Hydroxydodecanoyl-5-en-CoA + AMP + Diphosphate  (cytosol)
   Genes: k141_51_193

20. R  Hydroxyacyl CoANADP oxidoreductase (RHACOAR121d6)
   3 oxo 6Z dodedecenyl CoA + H+ + NADPH <=> 3 hydroxy 6Z dodedecenyl CoA + NADP+  (cytosol)
   Genes: k141_140_3

21. R hydroxy acyl CoA thioesterase  C121d6 (RHACOAE121d6)
   3 hydroxy 6Z dodedecenyl CoA + H2O => 3 Hydroxydodecanoic 6 en acid + CoA + H+  (cytosol)
   Genes: k141_134_41

22. R 3 Hydroxyacid Acyl CoA Synthetase  C121d6 (ACSPHAC121d6)
   3 Hydroxydodecanoic 6 en acid + ATP + CoA => 3 hydroxy 6Z dodedecenyl CoA + AMP + Diphosphate  (cytosol)
   Genes: k141_51_193

23. 3R  3 Hydroxyacyl CoANADP oxidoreductase (RHACOAR140), EC 1.1.1.36
   3-Oxotetradecanoyl-CoA + H+ + NADPH <=> (R)-3-hydroxytetradecanoyl-coa + NADP+  (cytosol)
   Genes: k141_140_3

24. R hydroxy acyl CoA thioesterase  C140 (RHACOAE140)
   (R)-3-hydroxytetradecanoyl-coa + H2O => 3 Hydroxytetradecanoic acid + CoA + H+  (cytosol)
   Genes: k141_134_41

25. R 3 Hydroxyacid Acyl CoA Synthetase  C140 (ACSPHAC140)
   3 Hydroxytetradecanoic acid + ATP + CoA => (R)-3-hydroxytetradecanoyl-coa + AMP + Diphosphate  (cytosol)
   Genes: k141_51_193

26. R  Hydroxyacyl CoANADP oxidoreductase (RHACOAR141d5)
   3 oxo 5Z tetradecenyl CoA + H+ + NADPH <=> 3 hydroxy 5Z tetradecenyl CoA + NADP+  (cytosol)
   Genes: k141_140_3

27. R hydroxy acyl CoA thioesterase  C141 (RHACOAE141d5)
   3 hydroxy 5Z tetradecenyl CoA + H2O => 3 hydroxy 5Z tetradecenic acid + CoA + H+  (cytosol)
   Genes: k141_134_41

28. R 3 Hydroxyacid Acyl CoA Synthetase  C141 (ACSPHAC141d5)
   3 hydroxy 5Z tetradecenic acid + ATP + CoA => 3 hydroxy 5Z tetradecenyl CoA + AMP + Diphosphate  (cytosol)
   Genes: k141_51_193

29. R  Hydroxyacyl CoANADP oxidoreductase (RHACOAR141d7)
   3 oxo 7Z tetradecenyl CoA + H+ + NADPH <=> (R)-3-hydroxy-cis-myristol-7-eoyl-CoA + NADP+  (cytosol)
   Genes: k141_140_3

30. R hydroxy acyl CoA thioesterase  C141 (RHACOAE141)
   (R)-3-hydroxy-cis-myristol-7-eoyl-CoA + H2O => 3 hydroxy cis myristol 7 en + CoA + H+  (cytosol)
   Genes: k141_134_41

31. R 3 Hydroxyacid Acyl CoA Synthetase  C141 (ACSPHAC141)
   3 hydroxy cis myristol 7 en + ATP + CoA => (R)-3-hydroxy-cis-myristol-7-eoyl-CoA + AMP + Diphosphate  (cytosol)
   Genes: k141_51_193

32. R  Hydroxyacyl CoANADP oxidoreductase (RHACOAR142)
   3 oxo 5Z 8Z tetradec dienyl CoA + H+ + NADPH <=> 3 hydroxy 5Z 8Z tetradecedienyl CoA + NADP+  (cytosol)
   Genes: k141_140_3

33. R hydroxy acyl CoA thioesterase  C142 (RHACOAE142)
   3 hydroxy 5Z 8Z tetradecedienyl CoA + H2O => 3 hydroxy 5Z 8Z tetradecedienic acid + CoA + H+  (cytosol)
   Genes: k141_134_41

34. R 3 Hydroxyacid Acyl CoA Synthetase  C142 (ACSPHAC142)
   3 hydroxy 5Z 8Z tetradecedienic acid + ATP + CoA => 3 hydroxy 5Z 8Z tetradecedienyl CoA + AMP + Diphosphate  (cytosol)
   Genes: k141_51_193

35. 3R  3 Hydroxyacyl CoANADP oxidoreductase (RHACOAR60), EC 1.1.1.36
   3-Oxohexanoyl-CoA + H+ + NADPH <=> (R)-Hydroxyhexanoyl-CoA + NADP+  (cytosol)
   Genes: k141_140_3

36. R hydroxy acyl CoA thioesterase  C60 (RHACOAE60)
   (R)-Hydroxyhexanoyl-CoA + H2O => 3 hydroxyhexanoic acid + CoA + H+  (cytosol)
   Genes: k141_134_41

37. R 3 Hydroxyacid Acyl CoA Synthetase  C60 (ACSPHAC60)
   3 hydroxyhexanoic acid + ATP + CoA => (R)-Hydroxyhexanoyl-CoA + AMP + Diphosphate  (cytosol)
   Genes: k141_51_193

38. 3R  3 Hydroxyacyl CoANADP oxidoreductase (RHACOAR70)
   3 oxoheptanoyl CoA + H+ + NADPH <=> 3 Hydroxyheptanoyl CoA + NADP+  (cytosol)
   Genes: k141_140_3

39. R hydroxy acyl CoA thioesterase  C70 (RHACOAE70)
   3 Hydroxyheptanoyl CoA + H2O => 3 hydroxyheptanoic acid + CoA + H+  (cytosol)
   Genes: k141_134_41

40. R 3 Hydroxyacid Acyl CoA Synthetase  C70 (ACSPHAC70)
   3 hydroxyheptanoic acid + ATP + CoA => 3 Hydroxyheptanoyl CoA + AMP + Diphosphate  (cytosol)
   Genes: k141_51_193

41. 3R  3 Hydroxyacyl CoANADP oxidoreductase (RHACOAR90)
   3 Oxononanoyl CoA + H+ + NADPH <=> 3 Hydroxynonanoyl CoA + NADP+  (cytosol)
   Genes: k141_140_3

42. R hydroxy acyl CoA thioesterase  C90 (RHACOAE90)
   3 Hydroxynonanoyl CoA + H2O => 3 hydroxynonanoic acid + CoA + H+  (cytosol)
   Genes: k141_134_41

43. R 3 Hydroxyacid Acyl CoA Synthetase  C90 (ACSPHAC90)
   3 hydroxynonanoic acid + ATP + CoA => 3 Hydroxynonanoyl CoA + AMP + Diphosphate  (cytosol)
   Genes: k141_51_193

44. R  Hydroxyacyl CoANADP oxidoreductase (RHACOARP100)
   3 Oxophenyldecanoyl CoA + H+ + NADPH <=> 3 Hydroxyphenyldecanoyl CoA + NADP+  (cytosol)
   Genes: k141_140_3

45. R hydroxy phenyl acyl CoA thioesterase  Phenyl C100 (RHACOAEP100)
   3 Hydroxyphenyldecanoyl CoA + H2O => 3 Hydroxy 10 phenyldecanoic acid + CoA + H+  (cytosol)
   Genes: k141_134_41

46. R 3 Hydroxyacid Acyl CoA Synthetase  Phenyl C100 (ACSPHACP100)
   3 Hydroxy 10 phenyldecanoic acid + ATP + CoA => 3 Hydroxyphenyldecanoyl CoA + AMP + Diphosphate  (cytosol)
   Genes: k141_51_193

47. R  Hydroxyacyl CoANADP oxidoreductase (RHACOARP40)
   3 Oxophenylbutanoyl CoA + H+ + NADPH <=> 3 Hydroxyphenylbutanoyl CoA + NADP+  (cytosol)
   Genes: k141_140_3

48. R hydroxy phenyl acyl CoA thioesterase  Phenyl C40 (RHACOAEP40)
   3 Hydroxyphenylbutanoyl CoA + H2O => 3 Hydroxyphenylbutanoic acid + CoA + H+  (cytosol)
   Genes: k141_134_41

49. R 3 Hydroxyacid Acyl CoA Synthetase  Phenyl C40 (ACSPHACP40)
   3 Hydroxyphenylbutanoic acid + ATP + CoA => 3 Hydroxyphenylbutanoyl CoA + AMP + Diphosphate  (cytosol)
   Genes: k141_51_193

50. R  Hydroxyacyl CoANADP oxidoreductase (RHACOARP50)
   3 Oxophenylpentanoyl CoA + H+ + NADPH <=> 3 Hydroxyphenylpentanoyl CoA + NADP+  (cytosol)
   Genes: k141_140_3

51. R hydroxy phenyl acyl CoA thioesterase  Phenyl C50 (RHACOAEP50)
   3 Hydroxyphenylpentanoyl CoA + H2O => 3 Hydroxy 5 phenylpentanoic acic + CoA + H+  (cytosol)
   Genes: k141_134_41

52. R 3 Hydroxyacid Acyl CoA Synthetase  Phenyl C50 (ACSPHACP50)
   3 Hydroxy 5 phenylpentanoic acic + ATP + CoA => 3 Hydroxyphenylpentanoyl CoA + AMP + Diphosphate  (cytosol)
   Genes: k141_51_193

53. R  Hydroxyacyl CoANADP oxidoreductase (RHACOARP60)
   3 Oxophenylhexanoyl CoA + H+ + NADPH <=> 3 Hydroxyphenylhexanoyl CoA + NADP+  (cytosol)
   Genes: k141_140_3

54. R hydroxy phenyl acyl CoA thioesterase  Phenyl C60 (RHACOAEP60)
   3 Hydroxyphenylhexanoyl CoA + H2O => 3 Hydroxy 6 phenylhexanoic acid + CoA + H+  (cytosol)
   Genes: k141_134_41

55. R 3 Hydroxyacid Acyl CoA Synthetase  Phenyl C60 (ACSPHACP60)
   3 Hydroxy 6 phenylhexanoic acid + ATP + CoA => 3 Hydroxyphenylhexanoyl CoA + AMP + Diphosphate  (cytosol)
   Genes: k141_51_193

56. R  Hydroxyacyl CoANADP oxidoreductase (RHACOARP70)
   3 Oxophenylheptanoyl CoA + H+ + NADPH <=> 3 Hydroxyphenylheptanoyl CoA + NADP+  (cytosol)
   Genes: k141_140_3

57. R hydroxy phenyl acyl CoA thioesterase  Phenyl C70 (RHACOAEP70)
   3 Hydroxyphenylheptanoyl CoA + H2O => 3 Hydroxy 7 phenylheptanoic acid + CoA + H+  (cytosol)
   Genes: k141_134_41

58. R 3 Hydroxyacid Acyl CoA Synthetase  Phenyl C70 (ACSPHACP70)
   3 Hydroxy 7 phenylheptanoic acid + ATP + CoA => 3 Hydroxyphenylheptanoyl CoA + AMP + Diphosphate  (cytosol)
   Genes: k141_51_193

59. R  Hydroxyacyl CoANADP oxidoreductase (RHACOARP80)
   3 Oxophenyloctanoyl CoA + H+ + NADPH <=> 3 Hydroxyphenyloctanoyl CoA + NADP+  (cytosol)
   Genes: k141_140_3

60. R hydroxy phenyl acyl CoA thioesterase  Phenyl C80 (RHACOAEP80)
   3 Hydroxyphenyloctanoyl CoA + H2O => 3 Hydroxy 8 phenyloctanoic acid + CoA + H+  (cytosol)
   Genes: k141_134_41

61. R 3 Hydroxyacid Acyl CoA Synthetase  Phenyl C80 (ACSPHACP80)
   3 Hydroxy 8 phenyloctanoic acid + ATP + CoA => 3 Hydroxyphenyloctanoyl CoA + AMP + Diphosphate  (cytosol)
   Genes: k141_51_193

62. R  Hydroxyacyl CoANADP oxidoreductase (RHACOARP90)
   3 Oxophenylnonanoyl CoA + H+ + NADPH <=> 3 Hydroxyphenylnonanoyl CoA + NADP+  (cytosol)
   Genes: k141_140_3

63. R hydroxy phenyl acyl CoA thioesterase  Phenyl C90 (RHACOAEP90)
   3 Hydroxyphenylnonanoyl CoA + H2O => 3 Hydroxy 9 phenylnonanoic acid + CoA + H+  (cytosol)
   Genes: k141_134_41

64. R 3 Hydroxyacid Acyl CoA Synthetase  Phenyl C90 (ACSPHACP90)
   3 Hydroxy 9 phenylnonanoic acid + ATP + CoA => 3 Hydroxyphenylnonanoyl CoA + AMP + Diphosphate  (cytosol)
   Genes: k141_51_193

65. R  Hydroxyacyl CoANADP oxidoreductase (RHACOART60)
   3 Oxo 6 acetylthiohexanoyl CoA + H+ + NADPH <=> 3 Hydroxy 6 acetylthiohexanoyl CoA + NADP+  (cytosol)
   Genes: k141_140_3

66. R hydroxy acetylthio acyl CoA thioesterase  Acetylthio C60 (RHACOAET60)
   3 Hydroxy 6 acetylthiohexanoyl CoA + H2O => 3 Hydroxy 6acetylthiohexanoic acid + CoA + H+  (cytosol)
   Genes: k141_134_41

67. R 3 Hydroxyacid Acyl CoA Synthetase  Acetylthio C60 (ACSPHACT60)
   3 Hydroxy 6acetylthiohexanoic acid + ATP + CoA => 3 Hydroxy 6 acetylthiohexanoyl CoA + AMP + Diphosphate  (cytosol)
   Genes: k141_51_193

68. R 3 Hydroxyacid Acyl CoA Synthetase  C160 (ACSPHAC160)
   3 Hydroxyhexadecanoic acid + ATP + CoA => 3 Hydroxyhexadecanoyl CoA + AMP + Diphosphate  (cytosol)
   Genes: k141_51_193

69. R hydroxy acyl CoA thioesterase  C160 (RHACOAE160)
   3 Hydroxyhexadecanoyl CoA + H2O => 3 Hydroxyhexadecanoic acid + CoA + H+  (cytosol)
   Genes: k141_134_41

70. R 3 Hydroxyacid Acyl CoA Synthetase  C50 (ACSPHAC50)
   3 Hydroxypentanoic acid + ATP + CoA => 3 Hydroxpypentoyl CoA + AMP + Diphosphate  (cytosol)
   Genes: k141_51_193

71. R hydroxy acyl CoA thioesterase  C50 (RHACOAE50)
   3 Hydroxpypentoyl CoA + H2O => 3 Hydroxypentanoic acid + CoA + H+  (cytosol)
   Genes: k141_134_41

72. R 3 Hydroxyacid Acyl CoA Synthetase  Acetylthio C40 (ACSPHACT40)
   3 Hydroxy 4 acetylthiobutanoic acid + ATP + CoA => 3 Hydroxy 4 acetylthiobutanyl CoA + AMP + Diphosphate  (cytosol)
   Genes: k141_51_193

73. R hydroxy acetylthio acyl CoA thioesterase  Acetylthio C40 (RHACOAET40)
   3 Hydroxy 4 acetylthiobutanyl CoA + H2O => 3 Hydroxy 4 acetylthiobutanoic acid + CoA + H+  (cytosol)
   Genes: k141_134_41

Genes: k141_51_193, k141_134_41, k141_140_3